N-Glycan biosynthesis in Nitratifractor salsuginis (strain DSM 16511 / JCM 12458 / E9I37-1)
Subsystem of Path2Models BMID000000141595, a genome-scale metabolic model of Nitratifractor salsuginis (strain DSM 16511 / JCM 12458 / E9I37-1). It holds 1 reaction and 1 gene.
The model assigns no subsystems; reactions are grouped by the KEGG pathway of their KEGG reaction, so a group may be only a fragment of its pathway. Arrows are two-way because the pipeline did not curate directions.

1. R05976_c, EC 2.4.99.18
   Dolichyl diphosphate + MNXM9288 <=> Protein asparagine + MNXM9308  (intracellular)
   Genes: Nitsa_1991
   KEGG R05976